One subsystem of iPAE1146 (gregmedlock/psy_recon), a genome-scale metabolic model of Pseudomonas aeruginosa PAO1: 21 reactions and 17 genes.

1. 4-hydroxyphenylpyruvate dioxygenase, EC 1.13.11.27
   O2 + p-hydroxyphenylpyruvate → CO2 + Homogentisate  (cytoplasm)
   Genes: PA0242 or hpd [PA0865]

2. naphthoate synthase, EC 4.1.3.36
   Succinylbenzoyl-CoA → CoA + 1-4-Dihydroxy-2-naphthoate  (cytoplasm)
   Genes: liuC [PA2013]

3. nitrous-oxide reductase precursor
   Ubiquinol-8 + Nitrous oxide → H2O + Q + N2  (cytoplasm)
   Genes: nosZ [PA3392]

4. Isochorismate Synthase, EC 5.4.4.2
   Chorismate ⇌ Isochorismate  (cytoplasm)
   Genes: pchA [PA4231]

5. chorismate pyruvate-lyase (4-hydroxybenzoate-forming), EC 4.1.3.40
   Chorismate → Pyruvate + 4-Hydroxybenzoate  (cytoplasm)
   Genes: PA5357

6. 4-hydroxybenzoate octaprenyltransferase, EC 2.5.1.-
   4-Hydroxybenzoate + Farnesylfarnesylgeraniol → PPi + 3-Octaprenyl-4-hydroxybenzoate  (cytoplasm)
   Genes: ubiA [PA5358]

7. 3-octaprenyl-4-hydroxybenzoate carboxy-lyase, EC 4.1.1.-
   H+ + 3-Octaprenyl-4-hydroxybenzoate → CO2 + 2-Octaprenylphenol  (cytoplasm)
   Genes: PA0254 or PA5237

8. 2-Octaprenylphenol hydroxylase
   0.5 O2 + 2-Octaprenylphenol → 2-Octaprenyl-6-hydroxyphenol  (cytoplasm)
   Genes: PA5236 or ubiB [PA5065]

9. 2-octaprenyl-6-hydroxyphenol methylase, EC 2.1.1.64
   S-Adenosyl-L-methionine + 2-Octaprenyl-6-hydroxyphenol ⇌ H+ + S-Adenosyl-homocysteine + 2-Octaprenyl-6-methoxyphenol  (cytoplasm)
   Genes: ubiG [PA3171]

10. 2-polyprenyl-6-hydroxyphenol methylase, EC 2.1.1.222
   S-Adenosyl-L-methionine + 2-nonaprenyl-6-hydroxyphenol ⇌ S-Adenosyl-homocysteine + 2-nonaprenyl-6-methoxyphenol  (cytoplasm)
   Genes: ubiG [PA3171]

11. 3-demethylubiquinone-9 3-methyltransferase, EC 2.1.1.64
   S-Adenosyl-L-methionine + 3-Demethylubiquinol-9 ⇌ Ubiquinol-9 + S-Adenosyl-homocysteine  (cytoplasm)
   Genes: ubiG [PA3171]

12. 3-Dimethylubiquinonol 3-methyltransferase, EC 2.1.1.64
   S-Adenosyl-L-methionine + 2-Octaprenyl-3-methyl-5-hydroxy-6-methoxy-1,4-benzoquinol ⇌ H+ + Ubiquinol-8 + S-Adenosyl-homocysteine  (cytoplasm)
   Genes: ubiG [PA3171]

13. 2-methoxy-6-polyprenyl-1,4-benzoquinol methylase, EC 2.1.1.201
   S-Adenosyl-L-methionine + 2-nonaprenyl-6-methoxy-1,4-benzoquinol ⇌ S-Adenosyl-homocysteine + 2-nonaprenyl-3-methyl-6-methoxy-1,4-benzoquinol  (cytoplasm)
   Genes: ubiE [PA5063]

14. 5-demethoxyubiquinol hydroxylyase, EC 1.14.-.-
   O2 + 2-nonaprenyl-3-methyl-6-methoxy-1,4-benzoquinol ⇌ 3-Demethylubiquinol-9  (cytoplasm)
   Genes: PA0655

15. 2-nonaprenyl-6-methoxyphenol hydroxylase, EC 1.14.3.-
   O2 + 2-nonaprenyl-6-methoxyphenol ⇌ 2-nonaprenyl-6-methoxy-1,4-benzoquinol  (cytoplasm)
   Genes: ubiH [PA5223]

16. 2-octaprenyl-6-methoxyphenol hydroxylase
   0.5 O2 + 2-Octaprenyl-6-methoxyphenol → 2-Octaprenyl-6-methoxy-1,4-benzoquinol  (cytoplasm)
   Genes: ubiH [PA5223]

17. 2-Octaprenyl-6-methoxy-benzoquinol methylase, EC 2.1.1.201
   S-Adenosyl-L-methionine + 2-Octaprenyl-6-methoxy-1,4-benzoquinol → H+ + S-Adenosyl-homocysteine + 2-Octaprenyl3-methyl-6-methoxy- 1,4-benzoquinol  (cytoplasm)
   Genes: ubiE [PA5063]

18. 2-Octaprenyl-3-methyl-6-methoxy-1,4-benzoquinol hydroxylase
   0.5 O2 + 2-Octaprenyl3-methyl-6-methoxy- 1,4-benzoquinol → 2-Octaprenyl-3-methyl-5-hydroxy-6-methoxy-1,4-benzoquinol  (cytoplasm)
   Genes: PA5221

19. 4-hydroxybenzoate polyprenyltransferase, EC 2.5.1.39
   4-Hydroxybenzoate + Solanesyl diphosphate → PPi + Nonaprenyl-4-hydroxybenzoate  (cytoplasm)
   Genes: ubiA [PA5358]

20. nonaprenyl-4-hydroxybenzoate decarboxylase, EC 4.1.1.-
   H+ + Nonaprenyl-4-hydroxybenzoate ⇌ CO2 + 2-nonaprenylphenol  (cytoplasm)
   Genes: PA4019 or PA5237

21. 2-Nonaprenylphenol hydroxylase, EC 1.14.13.-
   2 H+ + O2 + 2-nonaprenylphenol ⇌ H2O + 2-nonaprenyl-6-hydroxyphenol  (cytoplasm)
   Genes: PA5236 or ubiB [PA5065]

Genes: PA0242, hpd, PA0254, PA5237, PA5236, ubiB, PA0655, liuC, ubiG, nosZ, PA4019, pchA, ubiE, PA5221, ubiH, PA5357, ubiA

Subsystem: Ubiquinone biosynthesis